ArabidopsisCoreModel (emilpaulitz/PCM): Phenylalanine, tyrosine and tryptophan biosynthesis,MetaCyc:L-phenylalanine biosynthesis II,MetaCyc:L-tyrosine biosynthesis II
Organism: an organism or community that the file does not name
3 reactions and 2 genes.

- Chorismate ⇌ Prephenate in the chloroplast. Chorismate pyruvatemutase (EC 5.4.99.5), encoded by At3g29200.
- 2-Oxoglutarate + Arogenate ⇌ L-Glutamate + Prephenate in the chloroplast. L-arogenate:2-oxoglutarate aminotransferase (EC 2.6.1.79), encoded by At2g22250.
- Oxaloacetate + Arogenate ⇌ L-Aspartate + Prephenate in the chloroplast. L-arogenate:2-oxoglutarate aminotransferase (EC 2.6.1.57, 2.6.1.78), encoded by At2g22250. Imported from aragem model, gpr from Uniprot

Genes: At3g29200, At2g22250